SRR9220378.asm1 (Gibbons-Lab/2021_microbiome_course_data): Cell Wall/Membrane/Envelope Metabolism
Organism: an organism or community that the file does not name
3 reactions and 2 genes.
The model file names no subsystems; reactions are grouped by the subsystem or pathway that their identifiers have in BiGG, VMH, KEGG or MetaCyc, so a group may be only a fragment of its pathway.

1. UDP-N-acetylglucosamine diphosphorylase
   N-Acetyl-D-glucosamine 1-phosphate + UTP + H+ => Diphosphate + UDP-N-acetyl-D-glucosamine  (cytosol)
   Genes: k141_16_177

2. UDP-N-acetylglucosamine 1-carboxyvinyltransferase
   Phosphoenolpyruvate + UDP-N-acetyl-D-glucosamine => Phosphate + UDP-N-acetyl-3-O-(1-carboxyvinyl)-D-glucosamine  (cytosol)
   Genes: k141_12_292

3. UDP-N-acetylglucosamine-N-acetylmuramyl-(pentapeptide)pyrophosphoryl-undecaprenol N-acetylglucosamine transferase
   Undecaprenyl-diphospho-N-acetylmuramoyl-L-alanyl-gamma-D-glutamyl-L-lysyl-D-alanyl-D-alanine + UDP-N-acetyl-D-glucosamine <=> Undecaprenyl-diphospho-N-acetylmuramoyl-(N-acetylglucosamine)-L-alanyl-gamma-D-glutamyl-L-lysyl-D-alanyl-D-alanine + UDP + H+  (cytosol)